Pathway: Sulfur cycle - Staphylococcus aureus subsp. aureus CN1 (CA-MRSA)
KEGG pathway saun01320
Organism: Staphylococcus aureus subsp. aureus CN1 (CA-MRSA) (Prokaryotes > Bacteria > Bacilli > Staphylococcus)
The steps and any description are KEGG's general ones. This genome's genes are matched to them by orthology.
Class: Pathway map

[Reactions]
- Sulfite => Hydrogen sulfide. Hydrogen sulfide + 3 NADP+ + 3 H2O <=> Sulfite + 3 NADPH + 3 H+ (R00858, EC 1.8.1.2). Catalysed by sulfite reductase (NADPH) flavoprotein alpha-component: SAKOR_02616.
- Hydrogen sulfide => L-Cysteine. O-Acetyl-L-serine + Hydrogen sulfide <=> L-Cysteine + Acetate (R00897, EC 2.5.1.47). Catalysed by cysteine synthase: SAKOR_00498.

[Modules complete in this genome]
- Cysteine biosynthesis, serine => cysteine (M00021)
